AGORA2 Bifidobacterium dentium JCM 1195 DSM 20436: Unassigned
Organism: Bifidobacterium dentium JCM 1195 DSM 20436
3 reactions and 2 genes.

1. ATP:(R)-Glycerate 3-Phosphotransferase Ec:2.7.1.31 (r0339)
   ATP + D-glycerate → 3-Phospho-D-glycerate + ADP + H+  (cytosol)
   Genes: BBDE_RS06690
   MetaNetX MNXR2756

2. Isocitrate:NADP+ Oxidoreductase (Decarboxylating) Ec:1.1.1.42 (r0422)
   Isocitrate + NADP+ ⇌ oxalatosuccinate(3-) + H+ + NADPH  (cytosol)
   Genes: BBDE_RS05865
   KEGG R01899; MetaNetX MNXR105340

3. Oxalosuccinate:NADP+ Oxidoreductase (Decarboxylating) Ec:1.1.1.42 (r0082)
   oxalatosuccinate(3-) + H+ → 2-Oxoglutarate + CO2  (cytosol)
   Genes: BBDE_RS05865
   KEGG R00268; MetaNetX MNXR105305

Genes: BBDE_RS05865, BBDE_RS06690